Metabolic pathways - Mycolicibacterium helvum (part 6 of 10)
KEGG pathway mhev01100
Organism: Mycolicibacterium helvum (Prokaryotes > Bacteria > Actinomycetota > Mycolicibacterium)
The steps and any description are KEGG's general ones. This genome's genes are matched to them by orthology.

## Further reactions
  Cobalt-precorrin 7 <=> Cobalt-precorrin 8. Cobalt-precorrin 7 + S-Adenosyl-L-methionine <=> Cobalt-precorrin 8 + S-Adenosyl-L-homocysteine (R07775, EC 2.1.1.289). Catalysed by precorrin-6B C5,15-methyltransferase / cobalt-precorrin-6B C5,C15-methyltransferase: cobL.
  Cobalt-precorrin 8 <=> Cobyrinate (R05814, EC 5.4.99.60). Catalysed by precorrin-8X/cobalt-precorrin-8 methylmutase: MHEL_57140.
  Cobyrinate <=> Cob(II)yrinate a,c diamide. Cobyrinate + 2 L-Glutamine + 2 ATP + 2 H2O <=> Cob(II)yrinate a,c diamide + 2 L-Glutamate + 2 ADP + 2 Orthophosphate (R05815, EC 6.3.5.11). Catalysed by cobyrinic acid a,c-diamide synthase: cobB_3.
  Acetoacetyl-CoA + Acetyl-CoA <=> (S)-3-Hydroxy-3-methylglutaryl-CoA. (S)-3-Hydroxy-3-methylglutaryl-CoA + CoA <=> Acetyl-CoA + H2O + Acetoacetyl-CoA (R01978, EC 2.3.3.10). Catalysed by hydroxymethylglutaryl-CoA synthase: MHEL_43540.
  5-Methylphenazine-1-carboxylate <=> Pyocyanine. 5-Methylphenazine-1-carboxylate + NADH + Oxygen <=> Pyocyanine + NAD+ + CO2 + H2O (R11346, EC 1.14.13.218). Catalysed by 5-methylphenazine-1-carboxylate 1-monooxygenase: MHEL_55810.
  Dolichyl phosphate D-mannose + [Protein]-L-serine <=> (Man)1 (Ser/Thr)1. Dolichyl phosphate D-mannose + [Protein]-L-serine <=> Dolichyl phosphate + G13027 (R07620, EC 2.4.1.109). Catalysed by dolichyl-phosphate-mannose-protein mannosyltransferase: MHEL_33200.
  5-Aminopentanoate <=> 5-Oxopentanoate. 5-Aminopentanoate + 2-Oxoglutarate <=> 5-Oxopentanoate + L-Glutamate (R02274, EC 2.6.1.48). Catalysed by 4-aminobutyrate aminotransferase / (S)-3-amino-2-methylpropionate transaminase / 5-aminovalerate transaminase: gabT_1, gabT_2.
  5-Oxopentanoate <=> Glutarate. 5-Oxopentanoate + NAD+ + H2O <=> Glutarate + NADH + H+ (R02401, EC 1.2.1.20). Catalysed by succinate-semialdehyde dehydrogenase / glutarate-semialdehyde dehydrogenase: MHEL_18220, MHEL_31930.
  (S)-2-Hydroxyglutarate <=> 2-Oxoglutarate. (S)-2-Hydroxyglutarate + Quinone <=> 2-Oxoglutarate + Hydroquinone (R12217, EC 1.1.5.13). Catalysed by (S)-2-hydroxyglutarate dehydrogenase: MHEL_50280.
  Glutaryl-CoA <=> Crotonoyl-CoA. Glutaryl-CoA + Electron-transferring flavoprotein <=> Crotonoyl-CoA + Reduced electron-transferring flavoprotein + CO2 (R02488, EC 1.3.8.6). Catalysed by glutaryl-CoA dehydrogenase: MHEL_18230, MHEL_18240, MHEL_36620.
  L-2-Aminoadipate 6-semialdehyde <=> L-2-Aminoadipate (R13037). Catalysed by L-aminoadipate-semialdehyde dehydrogenase: MHEL_35750.
  D-Glycerate <=> 2-Phospho-D-glycerate. D-Glycerate + ATP <=> 2-Phospho-D-glycerate + ADP (R08572, EC 2.7.1.165). Catalysed by glycerate 2-kinase: MHEL_58900.
  2-Phosphoglycolate <=> Glycolate. 2-Phosphoglycolate + H2O <=> Glycolate + Orthophosphate (R01334, EC 3.1.3.18). Catalysed by phosphoglycolate phosphatase: MHEL_59550.
  Glycolate + Oxygen <=> Glyoxylate + Hydrogen peroxide (R00475, EC 1.1.3.15). Catalysed by glycolate dehydrogenase FAD-linked subunit: glcD (MHEL_04240), MHEL_07660, MHEL_50810.
  3-Ketoglutaryl-[acp] methyl ester <=> 3-Hydroxyglutaryl-[acp] methyl ester. 3-Ketoglutaryl-[acp] methyl ester + NADPH + H+ <=> 3-Hydroxyglutaryl-[acp] methyl ester + NADP+ (R10116, EC 1.1.1.100). Catalysed by 3-oxoacyl-[acyl-carrier protein] reductase: MHEL_09230, MHEL_10080, fabG4, MHEL_21110, MHEL_21240, MHEL_22650, MHEL_23270, bdhA, MHEL_27760, fabG_5, MHEL_29890, MHEL_30840, MHEL_30940, MHEL_32980, fabG_7, MHEL_50060, MHEL_57320, MHEL_57340.
  3-Ketopimeloyl-[acp] methyl ester <=> 3-Hydroxypimeloyl-[acp] methyl ester. 3-Ketopimeloyl-[acp] methyl ester + NADPH + H+ <=> 3-Hydroxypimeloyl-[acp] methyl ester + NADP+ (R10120, EC 1.1.1.100). Catalysed by 3-oxoacyl-[acyl-carrier protein] reductase: MHEL_09230, MHEL_10080, fabG4, MHEL_21110, MHEL_21240, MHEL_22650, MHEL_23270, bdhA, MHEL_27760, fabG_5, MHEL_29890, MHEL_30840, MHEL_30940, MHEL_32980, fabG_7, MHEL_50060, MHEL_57320, MHEL_57340.
  D-Ribulose 1-phosphate <=> Glycerone phosphate. D-Ribulose 1-phosphate <=> Glycerone phosphate + Glycolaldehyde (R12696, EC 4.1.2.17). Catalysed by L-fuculose-phosphate aldolase: MHEL_24500.
  2-Methoxy-6-all-trans-polyprenyl-1,4-benzoquinol <=> 5-Methoxy-2-methyl-3-(all-trans-polyprenyl)benzene-1,4-diol. S-Adenosyl-L-methionine + 2-Methoxy-6-all-trans-polyprenyl-1,4-benzoquinol <=> S-Adenosyl-L-homocysteine + 5-Methoxy-2-methyl-3-(all-trans-polyprenyl)benzene-1,4-diol (R09737, EC 2.1.1.201). Catalysed by demethylmenaquinone methyltransferase / 2-methoxy-6-polyprenyl-1,4-benzoquinol methylase: menG.
  UDP-glucose <=> UDP-glucuronate. UDP-glucose + H2O + 2 NAD+ <=> UDP-glucuronate + 2 NADH + 2 H+ (R00286, EC 1.1.1.22). Catalysed by UDPglucose 6-dehydrogenase: MHEL_17250.
  Xylitol <=> D-Xylulose. Xylitol + NAD+ <=> D-Xylulose + NADH + H+ (R01896, EC 1.1.1.14). Catalysed by L-iditol 2-dehydrogenase: MHEL_07870, MHEL_18260.
  D-Xylulose <=> D-Xylulose 5-phosphate. ATP + D-Xylulose <=> ADP + D-Xylulose 5-phosphate (R01639, EC 2.7.1.17). Catalysed by xylulokinase: MHEL_03050, xylB (MHEL_04900), MHEL_47120, MHEL_48200.
  2-(1,2-Epoxy-1,2-dihydrophenyl)acetyl-CoA <=> 2-Oxepin-2(3H)-ylideneacetyl-CoA (R09837, EC 5.3.3.18). Catalysed by 2-(1,2-epoxy-1,2-dihydrophenyl)acetyl-CoA isomerase: paaG_1 (MHEL_08340), MHEL_29820, MHEL_43480, MHEL_43620, MHEL_59350.
  3-Oxo-5,6-dehydrosuberyl-CoA <=> 5-Carboxy-2-pentenoyl-CoA. 3-Oxo-5,6-dehydrosuberyl-CoA + CoA <=> 5-Carboxy-2-pentenoyl-CoA + Acetyl-CoA (R09839, EC 2.3.1.223). Catalysed by 2-(1,2-epoxy-1,2-dihydrophenyl)acetyl-CoA isomerase: paaG_1, MHEL_29820, MHEL_43480, MHEL_43620, MHEL_59350.
  5-Carboxy-2-pentenoyl-CoA <=> (3S)-3-Hydroxyadipyl-CoA. 5-Carboxy-2-pentenoyl-CoA + H2O <=> (3S)-3-Hydroxyadipyl-CoA (R06942, EC 4.2.1.17). Catalysed by enoyl-CoA hydratase: MHEL_04010, echA8, echA17, echA12; 3-hydroxyacyl-CoA dehydrogenase / enoyl-CoA hydratase / 3-hydroxybutyryl-CoA epimerase: MHEL_09310, fadB.
  (3S)-3-Hydroxyadipyl-CoA <=> 3-Oxoadipyl-CoA. (3S)-3-Hydroxyadipyl-CoA + NAD+ <=> 3-Oxoadipyl-CoA + NADH + H+ (R06941, EC 1.1.1.157, 1.1.1.35). Catalysed by 3-hydroxybutyryl-CoA dehydrogenase: MHEL_14950; 3-hydroxyacyl-CoA dehydrogenase / enoyl-CoA hydratase / 3-hydroxybutyryl-CoA epimerase: MHEL_09310, fadB.
  3-Oxoadipyl-CoA <=> Succinyl-CoA. Succinyl-CoA + Acetyl-CoA <=> CoA + 3-Oxoadipyl-CoA (R00829, EC 2.3.1.16). Catalysed by acetyl-CoA acyltransferase: MHEL_05610, MHEL_09550, ltp1_1, fadA6_1, MHEL_28100, fadA6_2, MHEL_47290, ltp1_2.
  3,4-Dihydroxy-L-phenylalanine <=> 4,5-seco-Dopa. 3,4-Dihydroxy-L-phenylalanine + Oxygen <=> 4,5-seco-Dopa (R08836, EC 1.13.11.-). Catalysed by 4,5-DOPA dioxygenase extradiol: MHEL_41660.
  L-Galactose <=> L-Galactono-1,4-lactone. L-Galactose + NAD+ <=> L-Galactono-1,4-lactone + NADH + H+ (R07675, EC 1.1.1.122). Catalysed by D-threo-aldose 1-dehydrogenase: MHEL_37960.
  Pyruvate <=> L-Alanine. L-Alanine + 2-Oxoglutarate <=> Pyruvate + L-Glutamate (R00258, EC 2.6.1.2). Catalysed by alanine-synthesizing transaminase: MHEL_17200, MHEL_38730.
  5,10-Methylenetetrahydromethanopterin <=> 5-Methyl-5,6,7,8-tetrahydromethanopterin. 5,10-Methylenetetrahydromethanopterin + Reduced coenzyme F420 <=> 5-Methyl-5,6,7,8-tetrahydromethanopterin + Coenzyme F420 (R04464, EC 1.5.98.2). Catalysed by 5,10-methylenetetrahydromethanopterin reductase: MHEL_32200, MHEL_51230.
  (6Z,9Z,12Z,15Z,18Z,21Z)-Tetracosahexaenoyl-CoA => (2E,6Z,9Z,12Z,15Z,18Z,21Z)-Tetracosaheptaenoyl-CoA. (6Z,9Z,12Z,15Z,18Z,21Z)-Tetracosahexaenoyl-CoA + Oxygen <=> (2E,6Z,9Z,12Z,15Z,18Z,21Z)-Tetracosaheptaenoyl-CoA + Hydrogen peroxide (R07934, EC 1.3.3.6). Catalysed by acyl-CoA oxidase: MHEL_00790.
  (6Z,9Z,12Z,15Z,18Z)-Tetracosapentaenoyl-CoA => (2E,6Z,9Z,12Z,15Z,18Z)-Tetracosahexaenoyl-CoA. (6Z,9Z,12Z,15Z,18Z)-Tetracosapentaenoyl-CoA + Oxygen <=> (2E,6Z,9Z,12Z,15Z,18Z)-Tetracosahexaenoyl-CoA + Hydrogen peroxide (R07950, EC 1.3.3.6). Catalysed by acyl-CoA oxidase: MHEL_00790.
  Anthraniloyl-CoA <=> 2-Methylquinolin-4-ol. Anthraniloyl-CoA + 2 Malonyl-CoA <=> 2-Methylquinolin-4-ol + 3 CO2 + 3 CoA (R12049, EC 2.3.1.-). Catalysed by acyl carrier protein: acpM_1 (MHEL_16850), mbtL (MHEL_18090), MHEL_38670, acpM_2 (MHEL_60240).
  Indoleglycerol phosphate <=> Indole. Indoleglycerol phosphate <=> Indole + D-Glyceraldehyde 3-phosphate (R02340, EC 4.2.1.20). Catalysed by tryptophan synthase alpha chain: trpA; tryptophan synthase beta chain: trpB.
  Acetate <=> Acetyl-CoA. ATP + Acetate + CoA <=> AMP + Diphosphate + Acetyl-CoA (R00235, EC 6.2.1.1). Catalysed by acetyl-CoA synthetase: MHEL_06220, MHEL_26690.
  2-Amino-3-carboxymuconate semialdehyde <=> 2-Aminomuconate semialdehyde. 2-Amino-3-carboxymuconate semialdehyde <=> 2-Aminomuconate semialdehyde + CO2 (R04323, EC 4.1.1.45). Catalysed by aminocarboxymuconate-semialdehyde decarboxylase: MHEL_55400.
  2-Aminomuconate semialdehyde <=> 2-Aminomuconate. 2-Aminomuconate semialdehyde + NAD+ + H2O <=> 2-Aminomuconate + H+ + NADH (R03889, EC 1.2.1.32). Catalysed by aminomuconate-semialdehyde/2-hydroxymuconate-6-semialdehyde dehydrogenase: MHEL_01580.
  2-Oxo-3-hydroxy-4-phosphobutanoate <=> O-Phospho-4-hydroxy-L-threonine. O-Phospho-4-hydroxy-L-threonine + 2-Oxoglutarate <=> 2-Oxo-3-hydroxy-4-phosphobutanoate + L-Glutamate (R05085, EC 2.6.1.52). Catalysed by phosphoserine aminotransferase: serC.
  Pyridoxine phosphate <=> Pyridoxal phosphate. Pyridoxine phosphate + Oxygen <=> Hydrogen peroxide + Pyridoxal phosphate (R00278, EC 1.4.3.5). Catalysed by pyridoxamine 5'-phosphate oxidase: MHEL_21660, pdxH (MHEL_30730), MHEL_51270.
  L-4-Hydroxyphenylglycine + L-Arginine + L-Serine <=> Nocardicin G. 5 ATP + 3 L-4-Hydroxyphenylglycine + L-Arginine + L-Serine + H2O <=> 5 AMP + 5 Diphosphate + Nocardicin G + L-4-Hydroxyphenylglycyl-L-arginine (R10880). Catalysed by MbtH protein: MHEL_17940.
  Thiamin monophosphate <=> Thiamine. Thiamin monophosphate + H2O <=> Thiamine + Orthophosphate (R02135, EC 3.1.3.100). Catalysed by ribosome biogenesis GTPase / thiamine phosphate phosphatase: MHEL_36740.
  2-trans,6-trans-Farnesal <=> Farnesoic acid. 2-trans,6-trans-Farnesal + NAD+ + H2O <=> Farnesoic acid + NADH + H+ (R08146, EC 1.2.1.3). Catalysed by aldehyde dehydrogenase (NAD+): MHEL_05350, MHEL_18880, MHEL_20180, MHEL_28890, MHEL_29990, MHEL_33130, MHEL_39600, MHEL_43710, MHEL_50020, MHEL_53070, MHEL_53960, MHEL_59630.
  3-Ureidopropionate <=> beta-Alanine. 3-Ureidopropionate + H2O <=> beta-Alanine + CO2 + Ammonia (R00905, EC 3.5.1.6). Catalysed by beta-ureidopropionase / N-carbamoyl-L-amino-acid hydrolase: MHEL_59080.
  (R)-3-Ureidoisobutyrate <=> (R)-3-Amino-2-methylpropanoate. (R)-3-Ureidoisobutyrate + H2O <=> (R)-3-Amino-2-methylpropanoate + CO2 + Ammonia (R04666, EC 3.5.1.6). Catalysed by beta-ureidopropionase / N-carbamoyl-L-amino-acid hydrolase: MHEL_59080.
  L-Histidine <=> Urocanate. L-Histidine <=> Urocanate + Ammonia (R01168, EC 4.3.1.3). Catalysed by histidine ammonia-lyase: hutH (MHEL_59130).
  4-Imidazolone-5-propanoate <=> N-Formimino-L-glutamate. 4-Imidazolone-5-propanoate + H2O <=> N-Formimino-L-glutamate (R02288, EC 3.5.2.7). Catalysed by imidazolonepropionase: hutI (MHEL_59200).
  E-Phenylitaconyl-CoA <=> (2S)-[(R)-Hydroxy(phenyl)methyl]succinyl-CoA. E-Phenylitaconyl-CoA + H2O <=> (2S)-[(R)-Hydroxy(phenyl)methyl]succinyl-CoA (R05599, EC 4.2.1.180). Catalysed by (E)-benzylidenesuccinyl-CoA hydratase: MHEL_51450.
  L-Threonine <=> 2-Oxobutanoate. L-Threonine <=> 2-Oxobutanoate + Ammonia (R00996, EC 4.3.1.19). Catalysed by threonine dehydratase: ilvA (MHEL_56700).
  S-Adenosyl-L-homocysteine <=> S-Ribosyl-L-homocysteine. S-Adenosyl-L-homocysteine + H2O <=> S-Ribosyl-L-homocysteine + Adenine (R00194, EC 3.2.2.9). Catalysed by adenosylhomocysteine nucleosidase: mtnN.
  Homogentisate <=> 4-Maleylacetoacetate. Homogentisate + Oxygen <=> 4-Maleylacetoacetate (R02519, EC 1.13.11.5). Catalysed by homogentisate 1,2-dioxygenase: hmgA (MHEL_39120).
  Propanoyl-CoA <=> Propenoyl-CoA. Propanoyl-CoA + Oxygen <=> Propenoyl-CoA + Hydrogen peroxide (R12356, EC 1.3.3.6). Catalysed by acyl-CoA oxidase: MHEL_00790.
  3-Oxopropanoate <=> Acetyl-CoA. 3-Oxopropanoate + CoA + NAD+ <=> Acetyl-CoA + CO2 + NADH + H+ (R00705, EC 1.2.1.18, 1.2.1.27). Catalysed by malonate-semialdehyde dehydrogenase (acetylating) / methylmalonate-semialdehyde dehydrogenase: mmsA_1 (MHEL_11320), mmsA_2 (MHEL_51000), mmsA_3 (MHEL_51530).
  3-Oxopropanoate <=> Acetyl-CoA. 3-Oxopropanoate + CoA + NADP+ <=> Acetyl-CoA + CO2 + NADPH + H+ (R00706, EC 1.2.1.18). Catalysed by malonate-semialdehyde dehydrogenase (acetylating) / methylmalonate-semialdehyde dehydrogenase: mmsA_1, mmsA_2, mmsA_3.
  (S)-Hemiketal <=> (S)-DNPA. (S)-Hemiketal <=> (S)-DNPA + H2O (R09308, EC 4.2.1.-). Catalysed by dehydratase: MHEL_02930.
  2-Hydroxycyclohexane-1-carbonyl-CoA <=> 2-Oxocyclohexane-1-carbonyl-CoA. 2-Hydroxycyclohexane-1-carbonyl-CoA + NAD+ <=> 2-Oxocyclohexane-1-carbonyl-CoA + NADH + H+ (R05582, EC 1.1.1.-). Catalysed by 2-hydroxycyclohexanecarboxyl-CoA dehydrogenase: MHEL_23280, MHEL_43450, MHEL_52250.
  L-Serine <=> Pyruvate. L-Serine <=> Pyruvate + Ammonia (R00220, EC 4.3.1.17, 4.3.1.19). Catalysed by L-serine dehydratase: sdaA_1 (MHEL_37920), sdaA_2 (MHEL_41240); threonine dehydratase: ilvA.
  8-Amino-7-(carboxyamino)nonanoate <=> Dethiobiotin. 8-Amino-7-(carboxyamino)nonanoate + ATP <=> Dethiobiotin + ADP + Orthophosphate (R12934, EC 6.3.3.3). Catalysed by dethiobiotin synthetase: bioD.
  D-Glucose 1-phosphate <=> CDP-glucose. CTP + D-Glucose 1-phosphate <=> Diphosphate + CDP-glucose (R00956, EC 2.7.7.33). Catalysed by glucose-1-phosphate cytidylyltransferase: MHEL_35940.
  1D-myo-Inositol 3-phosphate <=> myo-Inositol. 1D-myo-Inositol 3-phosphate + H2O <=> myo-Inositol + Orthophosphate (R01187, EC 3.1.3.25). Catalysed by myo-inositol-1(or 4)-monophosphatase: suhB (MHEL_45730), MHEL_47110, impA (MHEL_56440).
  gamma-Glutamyl-gamma-aminobutyraldehyde <=> 4-(L-gamma-Glutamylamino)butanoate. gamma-Glutamyl-gamma-aminobutyraldehyde + NAD+ + H2O <=> 4-(L-gamma-Glutamylamino)butanoate + NADH + H+ (R07417, EC 1.2.1.99). Catalysed by 4-(gamma-glutamylamino)butanal dehydrogenase: MHEL_28000.
  gamma-Glutamyl-gamma-aminobutyraldehyde <=> 4-(L-gamma-Glutamylamino)butanoate. gamma-Glutamyl-gamma-aminobutyraldehyde + NADP+ + H2O <=> 4-(L-gamma-Glutamylamino)butanoate + NADPH + H+ (R07418, EC 1.2.1.99). Catalysed by 4-(gamma-glutamylamino)butanal dehydrogenase: MHEL_28000.
  D-Galactose <=> alpha-D-Galactose (R10619, EC 5.1.3.3). Catalysed by aldose 1-epimerase: MHEL_16800.
  sn-Glycerol 3-phosphate <=> 1-Acyl-sn-glycerol 3-phosphate. sn-Glycerol 3-phosphate + Acyl-CoA <=> 1-Acyl-sn-glycerol 3-phosphate + CoA (R00851, EC 2.3.1.15). Catalysed by glycerol-3-phosphate O-acyltransferase: MHEL_03190.
  1-Acyl-sn-glycerol 3-phosphate <=> Phosphatidate. Phosphatidate + CoA <=> 1-Acyl-sn-glycerol 3-phosphate + Acyl-CoA (R02241, EC 2.3.1.51). Catalysed by 1-acyl-sn-glycerol-3-phosphate acyltransferase: MHEL_58650.
  1,2-Diacyl-sn-glycerol <=> Triacylglycerol. Triacylglycerol + CoA <=> 1,2-Diacyl-sn-glycerol + Acyl-CoA (R02251, EC 2.3.1.20). Catalysed by wax synthase / diacylglycerol O-acyltransferase: MHEL_03210, tgs1 (MHEL_04520), MHEL_07430, MHEL_08870, MHEL_19050, MHEL_23600, MHEL_25390, MHEL_36680, MHEL_59330; diacylglycerol O-acyltransferase / trehalose O-mycolyltransferase / mycolyltransferase Ag85: MHEL_23520, MHEL_24410, fbpB_1, fbpB_2, MHEL_52960.
  2,5-Dioxopentanoate <=> 2-Oxoglutarate. 2,5-Dioxopentanoate + NADP+ + H2O <=> 2-Oxoglutarate + NADPH + H+ (R00264, EC 1.2.1.3). Catalysed by aldehyde dehydrogenase (NAD+): MHEL_05350, MHEL_18880, MHEL_20180, MHEL_28890, MHEL_29990, MHEL_33130, MHEL_39600, MHEL_43710, MHEL_50020, MHEL_53070, MHEL_53960, MHEL_59630.
  delta-Carotene <=> alpha-Carotene (R06962, EC 5.5.1.19). Catalysed by lycopene beta-cyclase: MHEL_22810.
  Malonyl-CoA <=> 6-Methylsalicylate. Acetyl-CoA + 3 Malonyl-CoA + NADPH + H+ <=> 6-Methylsalicylate + 4 CoA + 3 CO2 + NADP+ + H2O (R07253, EC 2.3.1.165). Catalysed by 6-methylsalicylic acid synthase: ppsA (MHEL_20690).
  L-Arogenate <=> L-Phenylalanine. L-Arogenate <=> L-Phenylalanine + H2O + CO2 (R00691, EC 4.2.1.51, 4.2.1.91). Catalysed by cyclohexadienyl dehydratase: pheC; prephenate dehydratase: pheA.
  L-Glutamate 5-semialdehyde <=> L-Glutamate. L-Glutamate 5-semialdehyde + NADP+ + H2O <=> L-Glutamate + NADPH + H+ (R13148, EC 1.2.1.88). Catalysed by 1-pyrroline-5-carboxylate dehydrogenase: pruA (MHEL_08610).
  Betaine aldehyde <=> Betaine. Betaine aldehyde + NAD+ + H2O <=> Betaine + NADH + 2 H+ (R02565, EC 1.2.1.8). Catalysed by betaine-aldehyde dehydrogenase: MHEL_01910, MHEL_35250, MHEL_42570, MHEL_46760.
  Betaine aldehyde <=> Betaine. Betaine aldehyde + NADP+ + H2O <=> Betaine + NADPH + 2 H+ (R02566, EC 1.2.1.8). Catalysed by betaine-aldehyde dehydrogenase: MHEL_01910, MHEL_35250, MHEL_42570, MHEL_46760.
  Nitrite <=> Ammonia. Ammonia + 3 NAD+ + 2 H2O <=> Nitrite + 3 NADH + 3 H+ (R00787, EC 1.7.1.15). Catalysed by nitrite reductase (NADH) large subunit: MHEL_56750; nitrite reductase (NADH) small subunit: MHEL_56740.
  UDP-N-acetyl-alpha-D-glucosamine <=> UDP-N-acetyl-D-mannosamine (R00420, EC 5.1.3.14). Catalysed by UDP-N-acetylglucosamine 2-epimerase (non-hydrolysing): MHEL_12110, bplD (MHEL_12600).
  Hexadecanoic acid <=> Palmitoyl-CoA. ATP + Hexadecanoic acid + CoA <=> AMP + Palmitoyl-CoA + Diphosphate (R01280, EC 6.2.1.3). Catalysed by long-chain-fatty-acid---CoA ligase: MHEL_05780, MHEL_06240, MHEL_30360, MHEL_46090, MHEL_58700.
  Ubiquinone + NADH + H+ => Ubiquinol + NAD+. Ubiquinone + NADH + H+ + 4 H+ <=> Ubiquinol + NAD+ + 4 H+ (R11945, EC 7.1.1.2). Catalysed by NADH-quinone oxidoreductase subunit A: nuoA (MHEL_38990); NADH-quinone oxidoreductase subunit B: nuoB (MHEL_38980); NADH-quinone oxidoreductase subunit C: nuoC (MHEL_38970); NADH-quinone oxidoreductase subunit D: nuoD (MHEL_38960); NADH-quinone oxidoreductase subunit E: MHEL_38950; NADH-quinone oxidoreductase subunit F: nuoF (MHEL_38940); NADH-quinone oxidoreductase subunit G: nuoG (MHEL_38930); NADH-quinone oxidoreductase subunit H: nuoH (MHEL_38920); NADH-quinone oxidoreductase subunit I: nuoI (MHEL_38910); NADH-quinone oxidoreductase subunit J: MHEL_38900; NADH-quinone oxidoreductase subunit K: nuoK (MHEL_38890); NADH-quinone oxidoreductase subunit L: nuoL (MHEL_38880); NADH-quinone oxidoreductase subunit M: nuoM (MHEL_38870); NADH-quinone oxidoreductase subunit N: nuoN (MHEL_38860).
  D-Ribose 5-phosphate <=> 5-Phospho-alpha-D-ribose 1-diphosphate. ATP + D-Ribose 5-phosphate <=> AMP + 5-Phospho-alpha-D-ribose 1-diphosphate (R01049, EC 2.7.6.1). Catalysed by ribose-phosphate pyrophosphokinase: prs (MHEL_33420).
  D-Ribose 5-phosphate + D-Glyceraldehyde 3-phosphate + L-Glutamine <=> Pyridoxal phosphate. D-Ribose 5-phosphate + D-Glyceraldehyde 3-phosphate + L-Glutamine <=> Pyridoxal phosphate + L-Glutamate + 3 H2O + Orthophosphate (R10089, EC 4.3.3.6). Catalysed by pyridoxal 5'-phosphate synthase pdxS subunit: pdxS (MHEL_46520); pyridoxal 5'-phosphate synthase pdxT subunit: pdxT (MHEL_46540).
  2-Oxoadipate <=> Glutaryl-CoA. 2-Oxoadipate + CoA + NAD+ <=> Glutaryl-CoA + CO2 + NADH + H+ (R01933, EC 1.2.1.-). Catalysed by dihydrolipoyl dehydrogenase: lpdA, pdhD.
  Malonyl-[acyl-carrier protein] + Hexadecanoyl-[acp] <=> 3-Oxostearoyl-[acp]. Hexadecanoyl-[acp] + Malonyl-[acyl-carrier protein] <=> 3-Oxostearoyl-[acp] + Acyl-carrier protein + CO2 (R07762, EC 2.3.1.-). Catalysed by fatty acid synthase, bacteria type: MHEL_04440.
  3-Oxostearoyl-[acp] <=> (3R)-3-Hydroxyoctadecanoyl-[acyl-carrier protein]. 3-Oxostearoyl-[acp] + NADPH + H+ <=> (3R)-3-Hydroxyoctadecanoyl-[acyl-carrier protein] + NADP+ (R07763, EC 1.1.1.100, 2.3.1.-). Catalysed by 3-oxoacyl-[acyl-carrier protein] reductase: MHEL_09230, MHEL_10080, fabG4, MHEL_21110, MHEL_21240, MHEL_22650, MHEL_23270, bdhA, MHEL_27760, fabG_5, MHEL_29890, MHEL_30840, MHEL_30940, MHEL_32980, fabG_7, MHEL_50060, MHEL_57320, MHEL_57340; fatty acid synthase, bacteria type: MHEL_04440.
  (3R)-3-Hydroxyoctadecanoyl-[acyl-carrier protein] <=> (2E)-Octadecenoyl-[acp]. (3R)-3-Hydroxyoctadecanoyl-[acyl-carrier protein] <=> (2E)-Octadecenoyl-[acp] + H2O (R07764, EC 2.3.1.-). Catalysed by fatty acid synthase, bacteria type: MHEL_04440.
  (2E)-Octadecenoyl-[acp] <=> Octadecanoyl-[acyl-carrier protein]. (2E)-Octadecenoyl-[acp] + NADH + H+ <=> Octadecanoyl-[acyl-carrier protein] + NAD+ (R07765, EC 1.3.1.9, 2.3.1.-). Catalysed by enoyl-[acyl-carrier protein] reductase II: MHEL_44210; fatty acid synthase, bacteria type: MHEL_04440.
  Retinol <=> Retinal. Retinol + NAD+ <=> Retinal + NADH + H+ (R02124, EC 1.1.1.1). Catalysed by alcohol dehydrogenase: MHEL_17430; S-(hydroxymethyl)glutathione dehydrogenase / alcohol dehydrogenase: MHEL_07520, MHEL_28820, MHEL_37500; alcohol dehydrogenase, propanol-preferring: MHEL_34030, MHEL_52630, adhA (MHEL_53140).
  CoA <=> Acyl-carrier protein. CoA + Apo-[acyl-carrier protein] <=> Adenosine 3',5'-bisphosphate + Acyl-carrier protein (R01625, EC 2.7.8.7). Catalysed by holo-[acyl-carrier protein] synthase: acpS (MHEL_04430); enterobactin synthetase component D / holo-[acyl-carrier protein] synthase: MHEL_44850.
  Acyl-carrier protein <=> Pantetheine 4'-phosphate. Acyl-carrier protein + H2O <=> Pantetheine 4'-phosphate + Apo-[acyl-carrier protein] (R01623, EC 3.1.4.14). Catalysed by [acyl-carrier-protein] phosphodiesterase: MHEL_44840.
  Pantetheine 4'-phosphate <=> Dephospho-CoA. Dephospho-CoA + H2O <=> Pantetheine 4'-phosphate + AMP (R03036, EC 3.6.1.9). Catalysed by nucleoside triphosphate diphosphatase: mazG (MHEL_33470).
  Hexadecanoyl-[acp] <=> Hexadecenoyl-[acyl-carrier protein]. Hexadecanoyl-[acp] + 2 Reduced ferredoxin + Oxygen + 2 H+ <=> Hexadecenoyl-[acyl-carrier protein] + 2 Oxidized ferredoxin + 2 H2O (R08161, EC 1.14.19.2). Catalysed by acyl-[acyl-carrier protein] desaturase: MHEL_00590, MHEL_17180, MHEL_29560; acyl-[acyl-carrier protein] desaturase: MHEL_10220.
  Hexadecanoyl-[acp] <=> Palmitoyl-CoA. Hexadecanoyl-[acp] + CoA <=> Palmitoyl-CoA + Acyl-carrier protein (R10700, EC 2.3.1.-). Catalysed by fatty acid synthase, bacteria type: MHEL_04440.
  Acetoacetyl-CoA <=> Acetoacetate. Succinyl-CoA + Acetoacetate <=> Succinate + Acetoacetyl-CoA (R00410, EC 2.8.3.5). Catalysed by 3-oxoacid CoA-transferase subunit A: scoA (MHEL_05850); 3-oxoacid CoA-transferase subunit B: MHEL_05860.
  Acetoacetyl-CoA <=> (S)-3-Hydroxybutanoyl-CoA. (S)-3-Hydroxybutanoyl-CoA + NADP+ <=> Acetoacetyl-CoA + NADPH + H+ (R01976, EC 1.1.1.157). Catalysed by 3-hydroxybutyryl-CoA dehydrogenase: MHEL_14950.
  (S)-3-Hydroxybutanoyl-CoA <=> (R)-3-Hydroxybutanoyl-CoA (R03276, EC 5.1.2.3). Catalysed by 3-hydroxyacyl-CoA dehydrogenase / enoyl-CoA hydratase / 3-hydroxybutyryl-CoA epimerase: MHEL_09310, fadB.
  3-Oxopropanoate <=> beta-Alanine. beta-Alanine + 2-Oxoglutarate <=> 3-Oxopropanoate + L-Glutamate (R00908, EC 2.6.1.19, 2.6.1.55). Catalysed by 4-aminobutyrate aminotransferase / (S)-3-amino-2-methylpropionate transaminase / 5-aminovalerate transaminase: gabT_1, gabT_2; taurine---2-oxoglutarate transaminase: MHEL_37430, MHEL_51540.
  Propanoyl-CoA <=> Propanoyl phosphate. Propanoyl-CoA + Orthophosphate <=> Propanoyl phosphate + CoA (R00921, EC 2.3.1.8). Catalysed by phosphate acetyltransferase: pta.
  Propanoyl-CoA <=> 2-Methylacetoacetyl-CoA. Propanoyl-CoA + Acetyl-CoA <=> CoA + 2-Methylacetoacetyl-CoA (R00927, EC 2.3.1.16). Catalysed by acetyl-CoA acyltransferase: MHEL_05610, MHEL_09550, ltp1_1, fadA6_1, MHEL_28100, fadA6_2, MHEL_47290, ltp1_2.
  Propanoyl-CoA <=> Enzyme N6-(S-propyldihydrolipoyl)lysine. Propanoyl-CoA + Enzyme N6-(dihydrolipoyl)lysine <=> CoA + Enzyme N6-(S-propyldihydrolipoyl)lysine (R10998, EC 2.3.1.168). Catalysed by 2-oxoisovalerate dehydrogenase E2 component (dihydrolipoyl transacylase): MHEL_04030, MHEL_32060.
  2,5-Dichloro-4-oxohex-2-enedioate <=> 2,5-Dichloro-carboxymethylenebut-2-en-4-olide. 2,5-Dichloro-carboxymethylenebut-2-en-4-olide + H2O <=> 2,5-Dichloro-4-oxohex-2-enedioate (R06835, EC 3.1.1.45). Catalysed by carboxymethylenebutenolidase: MHEL_02400.
  Fumarate <=> L-Aspartate. L-Aspartate <=> Fumarate + Ammonia (R00490, EC 4.3.1.1). Catalysed by aspartate ammonia-lyase: aspA (MHEL_28060).
  L-Glutamate <=> L-Glutamine. L-Glutamine + H2O <=> L-Glutamate + Ammonia (R00256, EC 3.5.1.2, 6.3.5.5). Catalysed by glutaminase: glsA (MHEL_57360); carbamoyl-phosphate synthase large subunit: carB; carbamoyl-phosphate synthase small subunit: carA; phosphoribosylformylglycinamidine synthase subunit PurQ / glutaminase: purQ.
  L-Glutamate <=> D-Glutamate (R00260, EC 5.1.1.3). Catalysed by glutamate racemase: murI (MHEL_06100).
  2-Oxoglutarate <=> L-Glutamate. 2 L-Glutamate + NADP+ <=> L-Glutamine + 2-Oxoglutarate + NADPH + H+ (R00114, EC 1.4.1.13). Catalysed by glutamate synthase (NADPH) large chain: MHEL_23920, MHEL_56250; glutamate synthase (NADPH) small chain: gltD, MHEL_56240.
  L-Glutamate <=> (S)-1-Pyrroline-5-carboxylate. (S)-1-Pyrroline-5-carboxylate + NAD+ + 2 H2O <=> L-Glutamate + NADH + H+ (R00707, EC 1.2.1.88). Catalysed by 1-pyrroline-5-carboxylate dehydrogenase: pruA.
  2-Oxoglutarate <=> L-Glutamate. L-Glutamate + NAD+ + H2O <=> 2-Oxoglutarate + Ammonia + NADH + H+ (R00243, EC 1.4.1.2, 1.4.1.3). Catalysed by glutamate dehydrogenase (NAD(P)+): gdhA; glutamate dehydrogenase: gdh (MHEL_03150).
  L-erythro-4-Hydroxyglutamate <=> L-1-Pyrroline-3-hydroxy-5-carboxylate. L-1-Pyrroline-3-hydroxy-5-carboxylate + NAD+ + 2 H2O <=> L-erythro-4-Hydroxyglutamate + NADH + H+ (R04444, EC 1.2.1.88). Catalysed by 1-pyrroline-5-carboxylate dehydrogenase: pruA.
  L-erythro-4-Hydroxyglutamate <=> L-1-Pyrroline-3-hydroxy-5-carboxylate. L-1-Pyrroline-3-hydroxy-5-carboxylate + NADP+ + 2 H2O <=> L-erythro-4-Hydroxyglutamate + NADPH + H+ (R04445, EC 1.2.1.88). Catalysed by 1-pyrroline-5-carboxylate dehydrogenase: pruA.
  L-erythro-4-Hydroxyglutamate <=> L-4-Hydroxyglutamate semialdehyde. L-erythro-4-Hydroxyglutamate + NADH + H+ <=> L-4-Hydroxyglutamate semialdehyde + NAD+ + H2O (R05051, EC 1.2.1.88). Catalysed by 1-pyrroline-5-carboxylate dehydrogenase: pruA.
  Glyoxylate <=> Glycolate. Glycolate + Acceptor <=> Glyoxylate + Reduced acceptor (R00476, EC 1.1.99.14). Catalysed by glycolate dehydrogenase FAD-linked subunit: glcD, MHEL_07660, MHEL_50810.
  Hydroxypyruvate <=> 2-Hydroxy-3-oxopropanoate (R01394, EC 5.3.1.22). Catalysed by hydroxypyruvate isomerase: MHEL_02300.
  Glycine <=> L-Threonine. L-Threonine <=> Glycine + Acetaldehyde (R00751, EC 4.1.2.48). Catalysed by threonine aldolase: ltaE (MHEL_00660).
  Ammonia <=> Carbamoyl phosphate. ATP + Ammonia + HCO3- <=> ADP + Carbamoyl phosphate + H2O (R00150, EC 2.7.2.2). Catalysed by carbamate kinase: MHEL_03950, MHEL_40740.
  Acetate <=> Acetyl-CoA. ATP + Acetate + CoA <=> ADP + Acetyl-CoA + Orthophosphate (R00229, EC 6.2.1.13). Catalysed by acetate---CoA ligase (ADP-forming): MHEL_10820.
  Acetate <=> Acetyl adenylate. ATP + Acetate <=> Diphosphate + Acetyl adenylate (R00316, EC 6.2.1.1). Catalysed by acetyl-CoA synthetase: MHEL_06220, MHEL_26690.
  Acetyl adenylate <=> Acetyl-CoA. Acetyl adenylate + CoA <=> AMP + Acetyl-CoA (R00236, EC 6.2.1.1). Catalysed by acetyl-CoA synthetase: MHEL_06220, MHEL_26690.
  Acetaldehyde <=> Acetate. Acetaldehyde + NAD+ + H2O <=> Acetate + NADH + H+ (R00710, EC 1.2.1.3). Catalysed by aldehyde dehydrogenase (NAD+): MHEL_05350, MHEL_18880, MHEL_20180, MHEL_28890, MHEL_29990, MHEL_33130, MHEL_39600, MHEL_43710, MHEL_50020, MHEL_53070, MHEL_53960, MHEL_59630.
  Acetaldehyde <=> Acetate. Acetaldehyde + NADP+ + H2O <=> Acetate + NADPH + H+ (R00711, EC 1.2.1.-). Catalysed by aldehyde dehydrogenase: MHEL_15060, MHEL_34020.
  Acetyl phosphate <=> Acetate. Acetyl phosphate + H2O <=> Acetate + Orthophosphate (R00317, EC 3.6.1.7). Catalysed by acylphosphatase: acyP (MHEL_42950).
  Pyruvate <=> L-Cysteine. L-Cysteine + H2O <=> Hydrogen sulfide + Pyruvate + Ammonia (R00782, EC 4.4.1.1, 4.4.1.28). Catalysed by cystathionine gamma-lyase: MHEL_42710; L-cysteine desulfidase: MHEL_26510.
  L-Cystine <=> Thiocysteine. L-Cystine + H2O <=> Pyruvate + Ammonia + Thiocysteine (R02408, EC 4.4.1.1). Catalysed by cystathionine gamma-lyase: MHEL_42710.
  D-Alanine <=> D-Alanyl-D-alanine. ATP + 2 D-Alanine <=> ADP + Orthophosphate + D-Alanyl-D-alanine (R01150, EC 6.3.2.4). Catalysed by D-alanine-D-alanine ligase: ddl (MHEL_42720).
  Pyruvate <=> Mercaptopyruvate. Mercaptopyruvate + Thioredoxin <=> Hydrogen sulfide + Pyruvate + Thioredoxin disulfide (R03105, EC 2.8.1.2). Catalysed by thiosulfate/3-mercaptopyruvate sulfurtransferase: MHEL_29430, sseA (MHEL_35890), MHEL_50310.
  Pyruvate <=> Acetate. Pyruvate + Ubiquinone + H2O <=> Acetate + Ubiquinol + CO2 (R03145, EC 1.2.5.1). Catalysed by pyruvate dehydrogenase (quinone): MHEL_17420.
  L-Cysteine + [Enzyme]-cysteine <=> [Enzyme]-S-sulfanylcysteine. [Enzyme]-cysteine + L-Cysteine <=> [Enzyme]-S-sulfanylcysteine + L-Alanine (R07460, EC 2.8.1.7). Catalysed by cysteine desulfurase: MHEL_42010.
  3-Sulfino-L-alanine <=> Hypotaurine. 3-Sulfino-L-alanine <=> Hypotaurine + CO2 (R02466, EC 4.1.1.15). Catalysed by glutamate decarboxylase: MHEL_34170.
  Taurine <=> L-Cysteate. L-Cysteate <=> Taurine + CO2 (R01682, EC 4.1.1.15). Catalysed by glutamate decarboxylase: MHEL_34170.
  Taurine <=> Sulfoacetaldehyde. Taurine + 2-Oxoglutarate <=> Sulfoacetaldehyde + L-Glutamate (R01684, EC 2.6.1.55). Catalysed by taurine---2-oxoglutarate transaminase: MHEL_37430, MHEL_51540.
  Phosphoenolpyruvate <=> Pyruvate. Nucleoside triphosphate + Pyruvate <=> NDP + Phosphoenolpyruvate (R02320, EC 2.7.1.40). Catalysed by pyruvate kinase: pyk, MHEL_58270.
